Propanoate metabolism in Escherichia coli KTE57
Subsystem of AGORA2 Escherichia coli KTE57, a genome-scale metabolic model of Escherichia coli KTE57, version 2.01. It holds 16 reactions and 30 genes.

- 2-Hydroxybutyrate + NAD+ <-> 2-Oxobutanoate + H+ + NADH in the cytosol. 2-Hydroxybutyrate:NAD+ Oxidoreductase (EC 1.1.1.27), encoded by A1SM_RS02365. Rhea 36374; KEGG R01000; MetaNetX MNXR94796.
- 2-Oxobutanoate + CoA -> Formate + Propanoyl-CoA in the cytosol. 2-Oxobutanoate formate lyase (EC 2.3.1.54), encoded by (A1SM_RS19310 or A1SM_RS13365 or A1SM_RS00295) or A1SM_RS19310. MetaNetX MNXR3938.
- H2O + Oxaloacetate + Propanoyl-CoA -> 2-methylcitrate(3-) + CoA + H+ in the cytosol. 2-Methylcitrate Synthase (EC 2.3.3.5), encoded by (WP_001285909.1 or A1SM_RS15485) or A1SM_RS23765. Rhea 23783; KEGG R00931; MetaNetX MNXR101417.
- 2-methylcitrate(3-) -> (Z)-but-2-ene-1,2,3-tricarboxylate + H2O in the cytosol. 2-methylcitrate dehydratase (EC 4.2.1.79), encoded by WP_001538351.1 or A1SM_RS15480. MetaNetX MNXR33677.
- (Z)-but-2-ene-1,2,3-tricarboxylate + H2O -> (2S,3R)-3-hydroxybutane-1,2,3-tricarboxylate in the cytosol. 2-methylisocitrate dehydratase (EC 4.2.1.99), no gene assigned.
- (2S,3R)-3-hydroxybutane-1,2,3-tricarboxylate <-> Pyruvate + Succinate in the cytosol. methylisocitrate lyase (EC 4.1.3.30), encoded by A1SM_RS15490 or WP_001538350.1. MetaNetX MNXR3442.
- Malonyl-CoA + Pyruvate <-> Acetyl-CoA + Oxaloacetate in the cytosol. Malonyl CoA pyruvate carboxytransferase, encoded by A1SM_RS22530. MetaNetX MNXR14578.
- (S)-methylmalonyl-CoA(5-) + Pyruvate <-> Oxaloacetate + Propanoyl-CoA in the cytosol. S 2 Methyl 3 oxopropanoyl CoA pyruvate carboxyltransferase, encoded by A1SM_RS22530. MetaNetX MNXR84576.
- choloyl-CoA(4-) + Propanoyl-CoA <-> 3alpha,7alpha,12alpha-trihydroxy-24-oxo-5beta-cholestan-26-oyl-CoA(4-) + CoA in the cytosol. Propanoyl-CoA:acetyl-CoA C-acyltransferase, encoded by A1SM_RS15460 or WP_024186800.1.
- phosphate + Propanoyl-CoA -> CoA + Propanoyl phosphate in the cytosol. Phosphate acetyltransferase (EC 2.3.1.8), encoded by WP_001557101.1 or WP_000584519.1 or A1SM_RS05335. MetaNetX MNXR4501.
- ADP + Propanoyl phosphate <-> ATP + Propionate in the cytosol. Propionate kinase (EC 2.7.2.1), encoded by (A1SM_RS05340 or A1SM_RS19315 or WP_000095707.1) or A1SM_RS19315 or A1SM_RS19315. MetaNetX MNXR4375.
- ATP + CoA + Propionate -> ADP + phosphate + Propanoyl-CoA in the cytosol. Acetate Coenzyme A Ligase (ADP-Forming) (EC 6.2.1.13), encoded by (WP_001538352.1 or A1SM_RS15475) and (WP_000078222.1 or A1SM_RS23410). MetaNetX MNXR95221.
- ATP + CoA + Propionate -> AMP + Propanoyl-CoA + Diphosphate in the cytosol. Acetyl Coenzyme A Synthase (Propionate) (EC 6.2.1.17), encoded by A1SM_RS15475 or WP_001538352.1. MetaNetX MNXR95222.
- 3-hydroxypropionate + NAD+ <-> H+ + 3-oxopropanoate + NADH in the cytosol. 3-Hydroxypropionate Dehydrogenase (EC 1.1.1.59), encoded by A1SM_RS09640. MetaNetX MNXR161.
- CoA + 3-oxopropanoate + NADP+ <-> H+ + Malonyl-CoA + NADPH in the cytosol. 3-Oxopropanoate:NADP+ oxidoreductase (decarboxylating, CoA-acetylating), encoded by WP_001289157.1 or WP_000799949.1 or A1SM_RS03250. MetaNetX MNXR8994.
- Acetoacetate + ATP + CoA -> Acetoacetyl-CoA + AMP + Diphosphate in the cytosol. Acetoacetyl Coenzyme A:Acetate Coa-Transferase (EC 6.2.1.16), encoded by unknown gene and (WP_032139926.1 or A1SM_RS08290). Rhea 16120; KEGG R01357; MetaNetX MNXR95136.